# Exopolysaccharide biosynthesis - Pseudoalteromonas sp. R3
KEGG pathway psrr00543
Organism: Pseudoalteromonas sp. R3 (Prokaryotes > Bacteria > other Gammaproteobacteria > Pseudoalteromonas)
Genes are placed on KEGG's reference pathway by orthology. The organism may not use every step.
Class: Metabolism > Glycan biosynthesis and metabolism

Extracellular polysaccharides or exopolysaccharides (EPS) are diverse macromolecules synthesized by microorganisms and secreted into the surrounding environment. Major parts of biofilms for bacterial communities are formed by exopolysaccharides, such as colonic acid, alginate, Psl polysaccharide, poly-N-acetyl-glucosamine and vibrio polysaccharide. Other examples of EPSs include amylovoran and stewartan in plant-pathogenic bacteria, as well as industrially used xanthan.

Genes
wecA (ELR70_22515): (GenBank) undecaprenyl-phosphate alpha-N-acetylglucosaminyl 1-phosphate transferase [K02851; EC 2.7.8.33, 2.7.8.35]
ELR70_22460: WecB/TagA/CpsF family glycosyltransferase [K02852; EC 2.4.1.180]
ELR70_22490: hypothetical protein [K12582; EC 2.4.1.325]
